Folate biosynthesis in Dechloromonas agitata
Subsystem of 73030.0 (lanl/friendlyNets), a genome-scale metabolic model of Dechloromonas agitata. It holds 16 reactions and 11 genes.
The model file names no subsystems; reactions are grouped by the subsystem or pathway that their identifiers have in BiGG, VMH, KEGG or MetaCyc, so a group may be only a fragment of its pathway.

1. 5,6,7,8-tetrahydrobiopterin:NAD+ oxidoreductase, EC 1.5.1.34, 1.6.99.7
   Dihydrobiopterin + NADH + H+ <=> Tetrahydrobiopterin + NAD  (cytosol)
   Genes: MBF1165016.1

2. 5,6,7,8-tetrahydrobiopterin:NADP+ oxidoreductase, EC 1.5.1.34
   NADPH + H+ + Dihydrobiopterin <=> NADP + Tetrahydrobiopterin  (cytosol)
   Genes: MBF1165016.1

3. chorismate:L-glutamine aminotransferase, EC 2.6.1.85
   L-Glutamine + Chorismate <=> L-Glutamate + ADC  (cytosol)
   Genes: MBF1164252.1 or MBF1165152.1

4. 7,8-dihydropteroate:L-glutamate ligase (ADP-forming), EC 6.3.2.12, 6.3.2.17
   ATP + L-Glutamate + Dihydropteroate => ADP + Phosphate + H+ + Dihydrofolate  (cytosol)
   Genes: (MBF1166057.1 or MBF1164351.1) and (MBF1166057.1 or MBF1164351.1)

5. Tetrahydrofolate:L-glutamate gamma-ligase (ADP-forming), EC 6.3.2.17
   ATP + L-Glutamate + Tetrahydrofolate => THF-L-glutamate + ADP + Phosphate + H+  (cytosol)
   Genes: MBF1166057.1 or MBF1164351.1

6. 4-amino-4-deoxychorismate pyruvate-lyase, EC 4.1.3.38
   ADC => Pyruvate + H+ + ABEE  (cytosol)
   Genes: MBF1164252.1

7. 2-amino-4-hydroxy-6-hydroxymethyl-7,8-dihydropteridine-diphosphate:4-aminobenzoate 2-amino-4-hydroxydihydropteridine-6-methenyltransferase, EC 2.5.1.15
   ABEE + 2-Amino-4-hydroxy-6-hydroxymethyl-7-8-dihydropteridinediphosphate => PPi + H+ + Dihydropteroate  (cytosol)
   Genes: MBF1164161.1

8. 2-amino-4-hydroxy-6-hydroxymethyl-7,8-dihydropteridine:4-aminobenzoate 2-amino-4-hydroxydihydropteridine-6-methenyltransferase, EC 2.5.1.15
   ABEE + 6-hydroxymethyl dihydropterin <=> H2O + Dihydropteroate  (cytosol)
   Genes: MBF1164161.1

9. GTP 8,9-hydrolase, EC 3.5.4.16
   H2O + GTP => Formamidopyrimidine nucleoside triphosphate  (cytosol)
   Genes: MBF1165079.1 or MBF1164667.1

10. formamidopyrimidine nucleoside triphosphate amidohydrolase, EC 3.5.4.16
   Formamidopyrimidine nucleoside triphosphate + H2O <=> 2,5-Diaminopyrimidine nucleoside triphosphate + Formate + H+  (cytosol)
   Genes: MBF1165079.1 or MBF1164667.1

11. 2,5-Diaminopyrimidine nucleoside triphosphate mutase, EC 3.5.4.16
   2,5-Diaminopyrimidine nucleoside triphosphate <=> 2,5-Diamino-6-(5'-triphosphoryl-3',4'-trihydroxy-2'-oxopentyl)- amino-4-oxopyrimidine  (cytosol)
   Genes: MBF1165079.1 or MBF1164667.1

12. 2-Amino-4-hydroxy-6-(erythro-1,2,3-trihydroxypropyl) dihydropteridine triphosphate hydrolase, EC 3.5.4.16
   2,5-Diamino-6-(5'-triphosphoryl-3',4'-trihydroxy-2'-oxopentyl)- amino-4-oxopyrimidine => H2O + 7,8-Dihydroneopterin 3'-triphosphate  (cytosol)
   Genes: MBF1165079.1 or MBF1164667.1 or MBF1165274.1

13. Dihydroneopterin triphosphate pyrophosphatase, EC 3.6.1.-, 3.6.1.67
   7,8-Dihydroneopterin 3'-triphosphate + H2O => Dihydroneopterin phosphate + PPi + 2 H+  (cytosol)
   Genes: MBF1164433.1

14. 7-aminomethyl-7-carbaguanine:NADP+ oxidoreductase, EC 1.7.1.13
   Base Q + 2 NADP <=> 7-Cyano-7-deazaguanine + 2 NADPH + 3 H+  (cytosol)
   Genes: MBF1164209.1

15. 2-amino-4-hydroxy-6-(D-erythro-1,2,3-trihydroxypropyl)-7,8-dihydropteridine glycolaldehyde-lyase, EC 4.1.2.25
   Dihydroneopterin => Glycolaldehyde + 6-hydroxymethyl dihydropterin  (cytosol)

16. ATP:2-amino-4-hydroxy-6-hydroxymethyl-7,8-dihydropteridine 6'-pyrophosphotransferase, EC 2.7.6.3
   6-hydroxymethyl dihydropterin + ATP => AMP + H+ + 2-Amino-4-hydroxy-6-hydroxymethyl-7-8-dihydropteridinediphosphate  (cytosol)
   Genes: MBF1164161.1

Genes: MBF1164161.1, MBF1164433.1, MBF1165079.1, MBF1164667.1, MBF1165274.1, MBF1165016.1, MBF1164252.1, MBF1165152.1, MBF1166057.1, MBF1164351.1, MBF1164209.1